AGORA2 Cutibacterium acnes HL036PA2: Urea cycle
Organism: Cutibacterium acnes HL036PA2
9 reactions and 10 genes.

- Acetyl-CoA + L-glutamate -> N-acetyl-L-glutamate(2-) + CoA + H+ in the cytosol. N-acetylglutamate synthase (EC 2.3.1.1), encoded by 765107.3.1490_19_1.peg or 765107.3.1490_19_1.peg.
- N(2)-acetyl-L-ornithine + H2O <-> Acetate + Ornithine in the cytosol. Acetylornithine deacetylase, reversible (EC 3.5.1.14, 3.5.1.16), encoded by 765107.3.1492_8.peg.
- L-arginine + Glycine <-> guanidinoacetic acid + Ornithine in the cytosol. Glycine Amidinotransferase, Cytosolic (EC 2.1.4.1), encoded by HMPREF9605_RS08560 or WP_002516734.1.
- Carbamoyl phosphate + Ornithine <-> L-citrulline + H+ + phosphate in the cytosol. ornithine carbamoyltransferase (EC 2.1.3.3), encoded by 765107.3.2284_21.peg.
- H+ + Ornithine -> CO2 + Putrescine in the cytosol. Ornithine Decarboxylase (EC 4.1.1.17), encoded by WP_002516817.1 or HMPREF9605_RS03720.
- S-Adenosylmethioninamine + Putrescine -> 5-Methylthioadenosine + H+ + Spermidine in the cytosol. Spermidine Synthase (EC 2.5.1.16), encoded by WP_002519472.1.
- 2-acetamido-5-oxopentanoate + NADP+ + phosphate <-> N-acetyl-L-gamma-glutamyl phosphate(3-) + H+ + NADPH in the cytosol. N-acetyl-g-glutamyl-phosphate reductase (EC 1.2.1.38), encoded by 765107.3.1491.peg.
- L-arginine + H2O -> Ornithine + Urea in the cytosol. Arginase (EC 3.5.3.1), encoded by WP_002516248.1.
- L-Glutamate 5-semialdehyde -> 1-Pyrroline-5-carboxylate + H2O + H+ in the cytosol. L-Glutamate 5-Semialdehyde Dehydratase (Spontaneous), no gene assigned.

Genes: 765107.3.1490_19_1.peg, 765107.3.1492_8.peg, 765107.3.1491.peg, WP_002516248.1, HMPREF9605_RS08560, WP_002516734.1, 765107.3.2284_21.peg, WP_002516817.1, HMPREF9605_RS03720, WP_002519472.1